Pathway: Biosynthesis of amino acids - Cellulosimicrobium protaetiae
KEGG pathway cprt01230
Organism: Cellulosimicrobium protaetiae (Prokaryotes > Bacteria > Actinomycetota > Cellulosimicrobium)
Derived from the reference map by orthology, which does not show that the pathway is active here.
Class: Pathway map

Valine/isoleucine biosynthesis, pyruvate => valine / 2-oxobutanoate => isoleucine (module M00019, complete in this genome):
1. Pyruvate => (S)-2-Acetolactate. (S)-2-Acetolactate + CO2 <=> 2 Pyruvate (R00226, EC 2.2.1.6). Catalysed by acetolactate synthase I/II/III large subunit: FIC82_008815; acetolactate synthase I/III small subunit: ilvN (FIC82_008820).
2. (S)-2-Acetolactate <=> 3-Hydroxy-3-methyl-2-oxobutanoic acid (R05071, EC 1.1.1.86). Catalysed by ketol-acid reductoisomerase: ilvC (FIC82_008825).
3. 3-Hydroxy-3-methyl-2-oxobutanoic acid => (R)-2,3-Dihydroxy-3-methylbutanoate. (R)-2,3-Dihydroxy-3-methylbutanoate + NADP+ <=> 3-Hydroxy-3-methyl-2-oxobutanoic acid + NADPH + H+ (R04440, EC 1.1.1.86). Catalysed by ketol-acid reductoisomerase: ilvC.
* Alternative to steps 2-3: (S)-2-Acetolactate => (R)-2,3-Dihydroxy-3-methylbutanoate. (R)-2,3-Dihydroxy-3-methylbutanoate + NADP+ <=> (S)-2-Acetolactate + NADPH + H+ (R04439, EC 1.1.1.86). Catalysed by ketol-acid reductoisomerase: ilvC.
4. (R)-2,3-Dihydroxy-3-methylbutanoate => 3-Methyl-2-oxobutanoic acid. (R)-2,3-Dihydroxy-3-methylbutanoate <=> 3-Methyl-2-oxobutanoic acid + H2O (R04441, EC 4.2.1.9). Catalysed by dihydroxy-acid dehydratase: ilvD (FIC82_008760), ilvD (FIC82_008765).
5. 3-Methyl-2-oxobutanoic acid <=> L-Valine. L-Valine + 2-Oxoglutarate <=> 3-Methyl-2-oxobutanoic acid + L-Glutamate (R01214, EC 2.6.1.42). Catalysed by branched-chain amino acid aminotransferase: FIC82_008845, FIC82_012555.
6. New starting compound: 2-Oxobutanoate => (S)-2-Aceto-2-hydroxybutanoate. Pyruvate + 2-Oxobutanoate <=> (S)-2-Aceto-2-hydroxybutanoate + CO2 (R08648, EC 2.2.1.6). Catalysed by acetolactate synthase I/II/III large subunit: FIC82_008815; acetolactate synthase I/III small subunit: ilvN.
7. (S)-2-Aceto-2-hydroxybutanoate <=> (R)-3-Hydroxy-3-methyl-2-oxopentanoate (R05069, EC 1.1.1.86). Catalysed by ketol-acid reductoisomerase: ilvC.
8. (R)-3-Hydroxy-3-methyl-2-oxopentanoate => (R)-2,3-Dihydroxy-3-methylpentanoate. (R)-2,3-Dihydroxy-3-methylpentanoate + NADP+ <=> (R)-3-Hydroxy-3-methyl-2-oxopentanoate + NADPH + H+ (R05068, EC 1.1.1.86). Catalysed by ketol-acid reductoisomerase: ilvC.
9. (R)-2,3-Dihydroxy-3-methylpentanoate => (S)-3-Methyl-2-oxopentanoic acid. (R)-2,3-Dihydroxy-3-methylpentanoate <=> (S)-3-Methyl-2-oxopentanoic acid + H2O (R05070, EC 4.2.1.9). Catalysed by dihydroxy-acid dehydratase: ilvD.
10. (S)-3-Methyl-2-oxopentanoic acid <=> L-Isoleucine. L-Isoleucine + 2-Oxoglutarate <=> (S)-3-Methyl-2-oxopentanoic acid + L-Glutamate (R02199, EC 2.6.1.42). Catalysed by branched-chain amino acid aminotransferase: FIC82_008845, FIC82_012555.

Lysine biosynthesis, succinyl-DAP pathway, aspartate => lysine (module M00016, complete in this genome):
1. L-Aspartate => 4-Phospho-L-aspartate. ATP + L-Aspartate <=> ADP + 4-Phospho-L-aspartate (R00480, EC 2.7.2.4). Catalysed by aspartate kinase: FIC82_005305.
2. 4-Phospho-L-aspartate => L-Aspartate 4-semialdehyde. L-Aspartate 4-semialdehyde + Orthophosphate + NADP+ <=> 4-Phospho-L-aspartate + NADPH + H+ (R02291, EC 1.2.1.11). Catalysed by aspartate-semialdehyde dehydrogenase: FIC82_005310.
3. L-Aspartate 4-semialdehyde => (2S,4S)-4-Hydroxy-2,3,4,5-tetrahydrodipicolinate. L-Aspartate 4-semialdehyde + Pyruvate <=> (2S,4S)-4-Hydroxy-2,3,4,5-tetrahydrodipicolinate + H2O (R10147, EC 4.3.3.7). Catalysed by 4-hydroxy-tetrahydrodipicolinate synthase: FIC82_001395, dapA (FIC82_002620), FIC82_008535, dapA (FIC82_013670).
4. (2S,4S)-4-Hydroxy-2,3,4,5-tetrahydrodipicolinate => 2,3,4,5-Tetrahydrodipicolinate. 2,3,4,5-Tetrahydrodipicolinate + NAD+ + H2O <=> (2S,4S)-4-Hydroxy-2,3,4,5-tetrahydrodipicolinate + NADH + H+ (R04198, EC 1.17.1.8). Catalysed by 4-hydroxy-tetrahydrodipicolinate reductase: FIC82_013710. Alternatively: 2,3,4,5-Tetrahydrodipicolinate + NADP+ + H2O <=> (2S,4S)-4-Hydroxy-2,3,4,5-tetrahydrodipicolinate + NADPH + H+ (R04199, EC 1.17.1.8). Catalysed by 4-hydroxy-tetrahydrodipicolinate reductase: FIC82_013710.
5. 2,3,4,5-Tetrahydrodipicolinate => N-Succinyl-2-L-amino-6-oxoheptanedioate. Succinyl-CoA + 2,3,4,5-Tetrahydrodipicolinate + H2O <=> CoA + N-Succinyl-2-L-amino-6-oxoheptanedioate (R04365, EC 2.3.1.117). Catalysed by 2,3,4,5-tetrahydropyridine-2,6-dicarboxylate N-succinyltransferase: dapD (FIC82_015160).
6. N-Succinyl-2-L-amino-6-oxoheptanedioate => N-Succinyl-LL-2,6-diaminoheptanedioate. N-Succinyl-LL-2,6-diaminoheptanedioate + 2-Oxoglutarate <=> N-Succinyl-2-L-amino-6-oxoheptanedioate + L-Glutamate (R04475, EC 2.6.1.17). Catalysed by acetylornithine/N-succinyldiaminopimelate aminotransferase: FIC82_013115; N-succinyldiaminopimelate aminotransferase: FIC82_014800.
7. N-Succinyl-LL-2,6-diaminoheptanedioate => LL-2,6-Diaminoheptanedioate. N-Succinyl-LL-2,6-diaminoheptanedioate + H2O <=> Succinate + LL-2,6-Diaminoheptanedioate (R02734, EC 3.5.1.18). Catalysed by succinyl-diaminopimelate desuccinylase: FIC82_015155.
8. LL-2,6-Diaminoheptanedioate <=> meso-2,6-Diaminoheptanedioate (R02735, EC 5.1.1.7). Catalysed by diaminopimelate epimerase: FIC82_013525.
9. meso-2,6-Diaminoheptanedioate => L-Lysine. meso-2,6-Diaminoheptanedioate <=> L-Lysine + CO2 (R00451, EC 4.1.1.20). Catalysed by diaminopimelate decarboxylase: FIC82_001595, lysA (FIC82_008100).

Methionine biosynthesis, aspartate => homoserine => methionine (module M00017, complete in this genome):
1. L-Aspartate => 4-Phospho-L-aspartate. Reaction R00480 (FIC82_005305), as in step 1 of module M00016.
2. 4-Phospho-L-aspartate => L-Aspartate 4-semialdehyde. Reaction R02291 (FIC82_005310), as in step 2 of module M00016.
3. L-Aspartate 4-semialdehyde => L-Homoserine. L-Homoserine + NAD+ <=> L-Aspartate 4-semialdehyde + NADH + H+ (R01773, EC 1.1.1.3). Catalysed by homoserine dehydrogenase: FIC82_008105. Alternatively: L-Homoserine + NADP+ <=> L-Aspartate 4-semialdehyde + NADPH + H+ (R01775, EC 1.1.1.3). Catalysed by homoserine dehydrogenase: FIC82_008105.
4. L-Homoserine => O-Succinyl-L-homoserine. Succinyl-CoA + L-Homoserine <=> CoA + O-Succinyl-L-homoserine (R01777, EC 2.3.1.46). Catalysed by homoserine O-acetyltransferase/O-succinyltransferase: FIC82_005805.
5. O-Succinyl-L-homoserine => L-Cystathionine. O-Succinyl-L-homoserine + L-Cysteine <=> L-Cystathionine + Succinate (R03260, EC 2.5.1.48). Catalysed by cystathionine gamma-synthase: FIC82_007330, FIC82_009155.
6. From the product of step 3: L-Homoserine => O-Phospho-L-homoserine. ATP + L-Homoserine <=> ADP + O-Phospho-L-homoserine (R01771, EC 2.7.1.39). Catalysed by homoserine kinase: FIC82_008115.
7. O-Phospho-L-homoserine => L-Cystathionine. Reaction R13363. No gene is listed for this step.
8. L-Cystathionine => L-Homocysteine. L-Cystathionine + H2O <=> L-Homocysteine + Ammonia + Pyruvate (R01286, EC 4.4.1.13). Catalysed by cysteine-S-conjugate beta-lyase: FIC82_000915.
9. L-Homocysteine => L-Methionine. 5-Methyltetrahydrofolate + L-Homocysteine <=> Tetrahydrofolate + L-Methionine (R00946, EC 2.1.1.13). Catalysed by 5-methyltetrahydrofolate--homocysteine methyltransferase: metH (FIC82_010605). Alternatively: 5-Methyltetrahydropteroyltri-L-glutamate + L-Homocysteine <=> Tetrahydropteroyltri-L-glutamate + L-Methionine (R04405, EC 2.1.1.14). Catalysed by 5-methyltetrahydropteroyltriglutamate--homocysteine methyltransferase: metE (FIC82_002820).

Histidine biosynthesis, PRPP => histidine (module M00026, complete in this genome):
1. 5-Phospho-alpha-D-ribose 1-diphosphate => 1-(5-Phospho-D-ribosyl)-ATP. 1-(5-Phospho-D-ribosyl)-ATP + Diphosphate <=> ATP + 5-Phospho-alpha-D-ribose 1-diphosphate (R01071, EC 2.4.2.17). Catalysed by ATP phosphoribosyltransferase: FIC82_012120.
2. 1-(5-Phospho-D-ribosyl)-ATP => Phosphoribosyl-AMP. 1-(5-Phospho-D-ribosyl)-ATP + H2O <=> Phosphoribosyl-AMP + Diphosphate (R04035, EC 3.6.1.31). Catalysed by phosphoribosyl-ATP pyrophosphohydrolase: FIC82_012125.
3. Phosphoribosyl-AMP => 5-(5-Phospho-D-ribosylaminoformimino)-1-(5-phosphoribosyl)-imidazole-4-carboxamide. Phosphoribosyl-AMP + H2O <=> 5-(5-Phospho-D-ribosylaminoformimino)-1-(5-phosphoribosyl)-imidazole-4-carboxamide (R04037, EC 3.5.4.19). Catalysed by phosphoribosyl-AMP cyclohydrolase: hisI (FIC82_011145).
4. 5-(5-Phospho-D-ribosylaminoformimino)-1-(5-phosphoribosyl)-imidazole-4-carboxamide <=> N-(5'-Phospho-D-1'-ribulosylformimino)-5-amino-1-(5''-phospho-D-ribosyl)-4-imidazolecarboxamide (R04640, EC 5.3.1.16). Catalysed by phosphoribosyl isomerase A: priA (FIC82_013235).
5. N-(5'-Phospho-D-1'-ribulosylformimino)-5-amino-1-(5''-phospho-D-ribosyl)-4-imidazolecarboxamide => D-erythro-1-(Imidazol-4-yl)glycerol 3-phosphate. N-(5'-Phospho-D-1'-ribulosylformimino)-5-amino-1-(5''-phospho-D-ribosyl)-4-imidazolecarboxamide + L-Glutamine <=> D-erythro-1-(Imidazol-4-yl)glycerol 3-phosphate + 1-(5'-Phosphoribosyl)-5-amino-4-imidazolecarboxamide + L-Glutamate (R04558, EC 4.3.2.10). Catalysed by imidazole glycerol-phosphate synthase subunit HisF: hisF (FIC82_011130); imidazole glycerol-phosphate synthase subunit HisH: hisH (FIC82_013240).
6. D-erythro-1-(Imidazol-4-yl)glycerol 3-phosphate => 3-(Imidazol-4-yl)-2-oxopropyl phosphate. D-erythro-1-(Imidazol-4-yl)glycerol 3-phosphate <=> 3-(Imidazol-4-yl)-2-oxopropyl phosphate + H2O (R03457, EC 4.2.1.19). Catalysed by imidazoleglycerol-phosphate dehydratase: hisB (FIC82_013250).
7. 3-(Imidazol-4-yl)-2-oxopropyl phosphate => L-Histidinol phosphate. L-Histidinol phosphate + 2-Oxoglutarate <=> 3-(Imidazol-4-yl)-2-oxopropyl phosphate + L-Glutamate (R03243, EC 2.6.1.9). Catalysed by histidinol-phosphate aminotransferase: hisC (FIC82_000270), FIC82_013255.
8. L-Histidinol phosphate => L-Histidinol. L-Histidinol phosphate + H2O <=> L-Histidinol + Orthophosphate (R03013, EC 3.1.3.15). Catalysed by histidinol-phosphatase: hisN (FIC82_007985).
9. L-Histidinol => L-Histidinal. L-Histidinol + NAD+ <=> L-Histidinal + NADH + H+ (R03012, EC 1.1.1.23). Catalysed by histidinol dehydrogenase: hisD (FIC82_013280).
10. L-Histidinal => L-Histidine. L-Histidinal + H2O + NAD+ <=> L-Histidine + NADH + H+ (R01163, EC 1.1.1.23). Catalysed by histidinol dehydrogenase: hisD.

Tryptophan biosynthesis, chorismate => tryptophan (module M00023, complete in this genome):
1. Chorismate => Anthranilate. Chorismate + Ammonia <=> Anthranilate + Pyruvate + H2O (R00985, EC 4.1.3.27). Catalysed by anthranilate synthase component I: FIC82_011150; anthranilate synthase component II: FIC82_000160. Alternatively: Chorismate + L-Glutamine <=> Anthranilate + Pyruvate + L-Glutamate (R00986, EC 4.1.3.27). Catalysed by anthranilate synthase component I: FIC82_011150; anthranilate synthase component II: FIC82_000160.
2. Anthranilate => N-(5-Phospho-D-ribosyl)anthranilate. N-(5-Phospho-D-ribosyl)anthranilate + Diphosphate <=> Anthranilate + 5-Phospho-alpha-D-ribose 1-diphosphate (R01073, EC 2.4.2.18). Catalysed by anthranilate phosphoribosyltransferase: trpD (FIC82_010470).
3. N-(5-Phospho-D-ribosyl)anthranilate <=> 1-(2-Carboxyphenylamino)-1-deoxy-D-ribulose 5-phosphate (R03509, EC 5.3.1.24). Catalysed by phosphoribosyl isomerase A: priA.
4. 1-(2-Carboxyphenylamino)-1-deoxy-D-ribulose 5-phosphate => Indoleglycerol phosphate. 1-(2-Carboxyphenylamino)-1-deoxy-D-ribulose 5-phosphate <=> Indoleglycerol phosphate + CO2 + H2O (R03508, EC 4.1.1.48). Catalysed by indole-3-glycerol phosphate synthase: trpC (FIC82_011175).
5. Indoleglycerol phosphate => L-Tryptophan. L-Serine + Indoleglycerol phosphate <=> L-Tryptophan + D-Glyceraldehyde 3-phosphate + H2O (R02722, EC 4.2.1.20). Catalysed by tryptophan synthase alpha chain: FIC82_011185; tryptophan synthase beta chain: trpB (FIC82_011180); tryptophan synthase beta chain: FIC82_014545.

Glycolysis, core module involving three-carbon compounds (module M00002, complete in this genome):
1. Glycerone phosphate <=> D-Glyceraldehyde 3-phosphate. D-Glyceraldehyde 3-phosphate <=> Glycerone phosphate (R01015, EC 5.3.1.1). Catalysed by triosephosphate isomerase (TIM): FIC82_011360.
2. D-Glyceraldehyde 3-phosphate <=> 3-Phospho-D-glyceroyl phosphate. D-Glyceraldehyde 3-phosphate + Orthophosphate + NAD+ <=> 3-Phospho-D-glyceroyl phosphate + NADH + H+ (R01061, EC 1.2.1.12). Catalysed by glyceraldehyde 3-phosphate dehydrogenase (phosphorylating): gap (FIC82_011350).
3. 3-Phospho-D-glyceroyl phosphate <=> 3-Phospho-D-glycerate. ATP + 3-Phospho-D-glycerate <=> ADP + 3-Phospho-D-glyceroyl phosphate (R01512, EC 2.7.2.3). Catalysed by phosphoglycerate kinase: pgk (FIC82_011355).
4. 3-Phospho-D-glycerate <=> 2-Phospho-D-glycerate. 2-Phospho-D-glycerate <=> 3-Phospho-D-glycerate (R01518, EC 5.4.2.11). Catalysed by 2,3-bisphosphoglycerate-dependent phosphoglycerate mutase: FIC82_001020, FIC82_005955.
5. 2-Phospho-D-glycerate <=> Phosphoenolpyruvate. 2-Phospho-D-glycerate <=> Phosphoenolpyruvate + H2O (R00658, EC 4.2.1.11). Catalysed by enolase 1/2/3: eno (FIC82_007080).
6. Phosphoenolpyruvate => Pyruvate. ATP + Pyruvate <=> ADP + Phosphoenolpyruvate (R00200, EC 2.7.1.40). Catalysed by pyruvate kinase: pyk (FIC82_011205).

Ornithine biosynthesis, glutamate => ornithine (module M00028, complete in this genome):
1. L-Glutamate => N-Acetyl-L-glutamate. Acetyl-CoA + L-Glutamate <=> CoA + N-Acetyl-L-glutamate (R00259, EC 2.3.1.1). Catalysed by amino-acid N-acetyltransferase: FIC82_017470; glutamate N-acetyltransferase / amino-acid N-acetyltransferase: argJ (FIC82_013125).
2. N-Acetyl-L-glutamate => N-Acetyl-L-glutamate 5-phosphate. ATP + N-Acetyl-L-glutamate <=> ADP + N-Acetyl-L-glutamate 5-phosphate (R02649, EC 2.7.2.8). Catalysed by acetylglutamate kinase: argB (FIC82_013120).
3. N-Acetyl-L-glutamate 5-phosphate => N-Acetyl-L-glutamate 5-semialdehyde. N-Acetyl-L-glutamate 5-semialdehyde + Orthophosphate + NADP+ <=> N-Acetyl-L-glutamate 5-phosphate + NADPH + H+ (R03443, EC 1.2.1.38). Catalysed by N-acetyl-gamma-glutamyl-phosphate reductase: FIC82_013130.
4. N-Acetyl-L-glutamate 5-semialdehyde => N-Acetylornithine. N-Acetylornithine + 2-Oxoglutarate <=> N-Acetyl-L-glutamate 5-semialdehyde + L-Glutamate (R02283, EC 2.6.1.11). Catalysed by acetylornithine/N-succinyldiaminopimelate aminotransferase: FIC82_013115.
5. N-Acetylornithine => L-Ornithine. N-Acetylornithine + L-Glutamate <=> L-Ornithine + N-Acetyl-L-glutamate (R02282, EC 2.3.1.35). Catalysed by glutamate N-acetyltransferase / amino-acid N-acetyltransferase: argJ.

Pentose phosphate pathway, non-oxidative phase, fructose-6P => ribose-5P (module M00007, complete in this genome):
1. D-Fructose 6-phosphate + D-Glyceraldehyde 3-phosphate <=> D-Erythrose 4-phosphate + D-Xylulose 5-phosphate (R01067, EC 2.2.1.1). Catalysed by transketolase: FIC82_011400.
2. D-Erythrose 4-phosphate + D-Fructose 6-phosphate <=> Sedoheptulose 7-phosphate + D-Glyceraldehyde 3-phosphate. Sedoheptulose 7-phosphate + D-Glyceraldehyde 3-phosphate <=> D-Erythrose 4-phosphate + D-Fructose 6-phosphate (R08575, EC 2.2.1.2). Catalysed by transaldolase: tal (FIC82_011395).
3. Sedoheptulose 7-phosphate + D-Glyceraldehyde 3-phosphate <=> D-Ribose 5-phosphate + D-Xylulose 5-phosphate (R01641, EC 2.2.1.1). Catalysed by transketolase: FIC82_011400.
4. D-Xylulose 5-phosphate <=> D-Ribulose 5-phosphate. D-Ribulose 5-phosphate <=> D-Xylulose 5-phosphate (R01529, EC 5.1.3.1). Catalysed by ribulose-phosphate 3-epimerase: rpe (FIC82_012150).
5. D-Ribulose 5-phosphate <=> D-Ribose 5-phosphate. D-Ribose 5-phosphate <=> D-Ribulose 5-phosphate (R01056, EC 5.3.1.6). Catalysed by ribose 5-phosphate isomerase B: FIC82_014245.

Serine biosynthesis, glycerate-3P => serine (module M00020, complete in this genome):
1. 3-Phospho-D-glycerate <=> 3-Phosphonooxypyruvate. 3-Phospho-D-glycerate + NAD+ <=> 3-Phosphonooxypyruvate + NADH + H+ (R01513, EC 1.1.1.95). Catalysed by D-3-phosphoglycerate dehydrogenase / 2-oxoglutarate reductase: serA (FIC82_013470), FIC82_017535.
2. 3-Phosphonooxypyruvate <=> O-Phospho-L-serine. O-Phospho-L-serine + 2-Oxoglutarate <=> 3-Phosphonooxypyruvate + L-Glutamate (R04173, EC 2.6.1.52). Catalysed by phosphoserine aminotransferase: FIC82_006425.
3. O-Phospho-L-serine => L-Serine. O-Phospho-L-serine + H2O <=> L-Serine + Orthophosphate (R00582, EC 3.1.3.3). Catalysed by phosphoserine phosphatase: serB (FIC82_010655).

Citrate cycle, first carbon oxidation, oxaloacetate => 2-oxoglutarate (module M00010, complete in this genome):
1. Oxaloacetate + Acetyl-CoA => Citrate. Citrate + CoA <=> Acetyl-CoA + H2O + Oxaloacetate (R00351, EC 2.3.3.1). Catalysed by citrate synthase: FIC82_005460, FIC82_015170.
2. Citrate => Isocitrate. Citrate <=> cis-Aconitate + H2O (R01325, EC 4.2.1.3). Catalysed by aconitate hydratase: acnA (FIC82_012790). Then: Isocitrate <=> cis-Aconitate + H2O (R01900, EC 4.2.1.3). Catalysed by aconitate hydratase: acnA. Alternatively: Citrate <=> Isocitrate (R01324, EC 4.2.1.3). Catalysed by aconitate hydratase: acnA.
3. Isocitrate => 2-Oxoglutarate. Isocitrate + NADP+ <=> Oxalosuccinate + NADPH + H+ (R01899, EC 1.1.1.42). Catalysed by isocitrate dehydrogenase: FIC82_016090. Then: Oxalosuccinate <=> 2-Oxoglutarate + CO2 (R00268, EC 1.1.1.42). Catalysed by isocitrate dehydrogenase: FIC82_016090. Alternatively: Isocitrate + NADP+ <=> 2-Oxoglutarate + CO2 + NADPH + H+ (R00267, EC 1.1.1.42). Catalysed by isocitrate dehydrogenase: FIC82_016090.

Proline biosynthesis, glutamate => proline (module M00015, complete in this genome):
1. L-Glutamate => L-Glutamyl 5-phosphate. ATP + L-Glutamate <=> ADP + L-Glutamyl 5-phosphate (R00239, EC 2.7.2.11). Catalysed by glutamate 5-kinase: FIC82_009320.
2. L-Glutamyl 5-phosphate => L-Glutamate 5-semialdehyde. L-Glutamate 5-semialdehyde + Orthophosphate + NADP+ <=> L-Glutamyl 5-phosphate + NADPH + H+ (R03313, EC 1.2.1.41). Catalysed by glutamate-5-semialdehyde dehydrogenase: FIC82_009325.
3. L-Glutamate 5-semialdehyde => (S)-1-Pyrroline-5-carboxylate. L-Glutamate 5-semialdehyde <=> (S)-1-Pyrroline-5-carboxylate + H2O (R03314). Non-enzymatic.
4. (S)-1-Pyrroline-5-carboxylate => L-Proline. L-Proline + NADP+ <=> (S)-1-Pyrroline-5-carboxylate + NADPH + H+ (R01251, EC 1.5.1.2). Catalysed by pyrroline-5-carboxylate reductase: proC (FIC82_017400).

Arginine biosynthesis, ornithine => arginine (module M00844, complete in this genome):
1. Carbamoyl phosphate + L-Ornithine => L-Citrulline. Carbamoyl phosphate + L-Ornithine <=> Orthophosphate + L-Citrulline (R01398, EC 2.1.3.3). Catalysed by ornithine carbamoyltransferase: argF (FIC82_013110).
2. L-Citrulline + L-Aspartate => N-(L-Arginino)succinate. ATP + L-Citrulline + L-Aspartate <=> AMP + Diphosphate + N-(L-Arginino)succinate (R01954, EC 6.3.4.5). Catalysed by argininosuccinate synthase: argG (FIC82_011890), FIC82_013100.
3. N-(L-Arginino)succinate => L-Arginine + Fumarate. N-(L-Arginino)succinate <=> Fumarate + L-Arginine (R01086, EC 4.3.2.1). Catalysed by argininosuccinate lyase: argH (FIC82_013095).

Cysteine biosynthesis, serine => cysteine (module M00021, complete in this genome):
1. L-Serine => O-Acetyl-L-serine. L-Serine + Acetyl-CoA <=> O-Acetyl-L-serine + CoA (R00586, EC 2.3.1.30). Catalysed by serine O-acetyltransferase: cysE (FIC82_014210).
2. O-Acetyl-L-serine + Hydrogen sulfide => L-Cysteine. O-Acetyl-L-serine + Hydrogen sulfide <=> L-Cysteine + Acetate (R00897, EC 2.5.1.47). Catalysed by cysteine synthase: cysK (FIC82_014205).

Shikimate pathway, phosphoenolpyruvate + erythrose-4P => chorismate (module M00022, partly present):
1. Phosphoenolpyruvate + D-Erythrose 4-phosphate => 2-Dehydro-3-deoxy-D-arabino-heptonate 7-phosphate. Phosphoenolpyruvate + D-Erythrose 4-phosphate + H2O <=> 2-Dehydro-3-deoxy-D-arabino-heptonate 7-phosphate + Orthophosphate (R01826, EC 2.5.1.54). Catalysed by 3-deoxy-7-phosphoheptulonate synthase: FIC82_005400, FIC82_010515.
2. 2-Dehydro-3-deoxy-D-arabino-heptonate 7-phosphate => 3-Dehydroquinate. 2-Dehydro-3-deoxy-D-arabino-heptonate 7-phosphate <=> 3-Dehydroquinate + Orthophosphate (R03083, EC 4.2.3.4). Catalysed by 3-dehydroquinate synthase: FIC82_012295.
3. 3-Dehydroquinate => 3-Dehydroshikimate. 3-Dehydroquinate <=> 3-Dehydroshikimate + H2O (R03084, EC 4.2.1.10). Catalysed by 3-dehydroquinate dehydratase II: FIC82_012280.
4. 3-Dehydroshikimate => Shikimate. Reaction R02413. No gene is listed for this step.
5. Shikimate => Shikimate 3-phosphate. ATP + Shikimate <=> ADP + Shikimate 3-phosphate (R02412, EC 2.7.1.71). Catalysed by shikimate kinase: FIC82_012300.
6. Shikimate 3-phosphate => 5-O-(1-Carboxyvinyl)-3-phosphoshikimate. Phosphoenolpyruvate + Shikimate 3-phosphate <=> Orthophosphate + 5-O-(1-Carboxyvinyl)-3-phosphoshikimate (R03460, EC 2.5.1.19). Catalysed by 3-phosphoshikimate 1-carboxyvinyltransferase: aroA (FIC82_007995).
7. 5-O-(1-Carboxyvinyl)-3-phosphoshikimate => Chorismate. 5-O-(1-Carboxyvinyl)-3-phosphoshikimate <=> Chorismate + Orthophosphate (R01714, EC 4.2.3.5). Catalysed by chorismate synthase: aroC (FIC82_012305).

Phenylalanine biosynthesis, chorismate => phenylpyruvate => phenylalanine (module M00024, partly present):
1. Chorismate <=> Prephenate (R01715, EC 5.4.99.5). Catalysed by chorismate mutase: FIC82_014160; chorismate mutase: aroH (FIC82_011435); chorismate mutase / prephenate dehydratase: FIC82_015195.
2. Prephenate => Phenylpyruvate. Prephenate <=> Phenylpyruvate + H2O + CO2 (R01373, EC 4.2.1.51). Catalysed by chorismate mutase / prephenate dehydratase: FIC82_015195.
3. Phenylpyruvate => L-Phenylalanine. L-Phenylalanine + 2-Oxoglutarate <=> Phenylpyruvate + L-Glutamate (R00694, EC 2.6.1.9). Catalysed by histidinol-phosphate aminotransferase: hisC, FIC82_013255.

Tyrosine biosynthesis, chorismate => HPP => tyrosine (module M00025, partly present):
1. Chorismate => Prephenate. Reaction R01715 (FIC82_014160, aroH, FIC82_015195), as in step 1 of module M00024.
2. Prephenate => 3-(4-Hydroxyphenyl)pyruvate. Prephenate + NAD+ <=> 3-(4-Hydroxyphenyl)pyruvate + CO2 + NADH + H+ (R01728, EC 1.3.1.12). Catalysed by prephenate dehydrogenase: FIC82_015190.
3. 3-(4-Hydroxyphenyl)pyruvate => L-Tyrosine. L-Tyrosine + 2-Oxoglutarate <=> 3-(4-Hydroxyphenyl)pyruvate + L-Glutamate (R00734, EC 2.6.1.9). Catalysed by histidinol-phosphate aminotransferase: hisC, FIC82_013255.

Isoleucine biosynthesis, pyruvate => 2-oxobutanoate (module M00535, partly present):
1. Pyruvate => (R)-2-Methylmalate. Reaction R07399. No gene is listed for this step.
2. (R)-2-Methylmalate => 2-Methylmaleate. (R)-2-Methylmalate <=> 2-Methylmaleate + H2O (R03896, EC 4.2.1.35). Catalysed by 3-isopropylmalate/(R)-2-methylmalate dehydratase large subunit: leuC (FIC82_009060); 3-isopropylmalate/(R)-2-methylmalate dehydratase small subunit: leuD (FIC82_009065).
3. 2-Methylmaleate => D-erythro-3-Methylmalate. 2-Methylmaleate + H2O <=> D-erythro-3-Methylmalate (R03898, EC 4.2.1.35). Catalysed by 3-isopropylmalate/(R)-2-methylmalate dehydratase large subunit: leuC; 3-isopropylmalate/(R)-2-methylmalate dehydratase small subunit: leuD.
4. D-erythro-3-Methylmalate => 2-Oxobutanoate. 2-Oxobutanoate + CO2 + NADH + H+ <=> D-erythro-3-Methylmalate + NAD+ (R00994, EC 1.1.1.85). Catalysed by 3-isopropylmalate dehydrogenase: FIC82_008840.

Formaldehyde assimilation, ribulose monophosphate pathway (module M00345, partly present):
1. D-Ribulose 5-phosphate + Formaldehyde <=> D-arabino-Hex-3-ulose 6-phosphate. Reaction R05338. No gene is listed for this step.
2. D-arabino-Hex-3-ulose 6-phosphate <=> D-Fructose 6-phosphate. Reaction R05339. No gene is listed for this step.
3. D-Fructose 6-phosphate <=> D-Fructose 1,6-bisphosphate. ATP + D-Fructose 6-phosphate <=> ADP + D-Fructose 1,6-bisphosphate (R00756, EC 2.7.1.11). Catalysed by ATP-dependent phosphofructokinase / diphosphate-dependent phosphofructokinase: FIC82_011255.
4. D-Fructose 1,6-bisphosphate <=> D-Glyceraldehyde 3-phosphate. D-Fructose 1,6-bisphosphate <=> Glycerone phosphate + D-Glyceraldehyde 3-phosphate (R01068, EC 4.1.2.13). Catalysed by fructose-bisphosphate aldolase, class II: FIC82_002440, fbaA (FIC82_019050).

Further reactions:
* L-Threonine => 2-Oxobutanoate. L-Threonine <=> 2-Oxobutanoate + Ammonia (R00996, EC 4.3.1.19). Catalysed by threonine dehydratase: FIC82_007340, FIC82_011870.
* L-Methionine => S-Adenosyl-L-methionine. Orthophosphate + Diphosphate + S-Adenosyl-L-methionine <=> ATP + L-Methionine + H2O (R00177, EC 2.5.1.6). Catalysed by S-adenosylmethionine synthetase: FIC82_012195.
* O-Phospho-L-homoserine => L-Threonine. O-Phospho-L-homoserine + H2O <=> L-Threonine + Orthophosphate (R01466, EC 4.2.3.1). Catalysed by threonine synthase: FIC82_008110.
* L-Arogenate => L-Phenylalanine. L-Arogenate <=> L-Phenylalanine + H2O + CO2 (R00691, EC 4.2.1.51). Catalysed by chorismate mutase / prephenate dehydratase: FIC82_015195.
* L-Serine + L-Homocysteine => L-Cystathionine. L-Serine + L-Homocysteine <=> L-Cystathionine + H2O (R01290, EC 4.2.1.22). Catalysed by cystathionine beta-synthase: FIC82_007230.
* D-Ribose 5-phosphate => 5-Phospho-alpha-D-ribose 1-diphosphate. ATP + D-Ribose 5-phosphate <=> AMP + 5-Phospho-alpha-D-ribose 1-diphosphate (R01049, EC 2.7.6.1). Catalysed by ribose-phosphate pyrophosphokinase: FIC82_006890.
* L-Aspartate 4-semialdehyde => L-2,4-Diaminobutanoate. L-Glutamate + L-Aspartate 4-semialdehyde <=> 2-Oxoglutarate + L-2,4-Diaminobutanoate (R06977, EC 2.6.1.76). Catalysed by diaminobutyrate-2-oxoglutarate transaminase: ectB (FIC82_019385).
* Pyruvate => Oxaloacetate. ATP + Pyruvate + HCO3- <=> ADP + Orthophosphate + Oxaloacetate (R00344, EC 6.4.1.1). Catalysed by pyruvate carboxylase: FIC82_012065.
* 3-Methyl-2-oxobutanoic acid => alpha-Isopropylmalate. alpha-Isopropylmalate + CoA <=> Acetyl-CoA + 3-Methyl-2-oxobutanoic acid + H2O (R01213, EC 2.3.3.13). Catalysed by 2-isopropylmalate synthase: FIC82_008855, leuA (FIC82_009785).
* alpha-Isopropylmalate => (2R,3S)-3-Isopropylmalate. (2R,3S)-3-Isopropylmalate <=> alpha-Isopropylmalate (R10170, EC 4.2.1.33). Catalysed by 3-isopropylmalate/(R)-2-methylmalate dehydratase large subunit: leuC; 3-isopropylmalate/(R)-2-methylmalate dehydratase small subunit: leuD.
* (2R,3S)-3-Isopropylmalate => 4-Methyl-2-oxopentanoate. (2R,3S)-3-Isopropylmalate + NAD+ <=> 4-Methyl-2-oxopentanoate + CO2 + NADH + H+ (R10052, EC 1.1.1.85). Catalysed by 3-isopropylmalate dehydrogenase: FIC82_008840.
* L-Glutamate => L-Glutamine. ATP + L-Glutamate + Ammonia <=> ADP + Orthophosphate + L-Glutamine (R00253, EC 6.3.1.2). Catalysed by glutamine synthetase: FIC82_010200, glnA (FIC82_010235).
* L-Glutamine => L-Glutamate. 2 L-Glutamate + NADP+ <=> L-Glutamine + 2-Oxoglutarate + NADPH + H+ (R00114, EC 1.4.1.13). Catalysed by glutamate synthase (NADPH) large chain: gltB (FIC82_011195); glutamate synthase (NADPH) small chain: FIC82_011200.
* L-Threonine <=> Glycine. L-Threonine <=> Glycine + Acetaldehyde (R00751, EC 4.1.2.48). Catalysed by threonine aldolase: FIC82_003680.
* Glycine <=> L-Serine. 5,10-Methylenetetrahydrofolate + Glycine + H2O <=> Tetrahydrofolate + L-Serine (R00945, EC 2.1.2.1). Catalysed by glycine hydroxymethyltransferase: FIC82_016040.
* L-Serine => Pyruvate. L-Serine <=> Pyruvate + Ammonia (R00220, EC 4.3.1.17, 4.3.1.19). Catalysed by L-serine dehydratase: FIC82_003075; threonine dehydratase: FIC82_007340, FIC82_011870.
* (S)-1-Pyrroline-5-carboxylate => L-Proline. L-Proline + NAD+ <=> (S)-1-Pyrroline-5-carboxylate + NADH + H+ (R01248, EC 1.5.1.2). Catalysed by pyrroline-5-carboxylate reductase: proC.
* O-Phospho-L-serine => L-Cysteine. O-Phospho-L-serine + Hydrogen sulfide <=> L-Cysteine + Orthophosphate (R07274, EC 2.5.1.47). Catalysed by cysteine synthase: cysK.
* L-Histidinol => L-Histidine. L-Histidinol + 2 NAD+ + H2O <=> L-Histidine + 2 NADH + 2 H+ (R01158, EC 1.1.1.23). Catalysed by histidinol dehydrogenase: hisD.
* L-Leucine <=> 4-Methyl-2-oxopentanoate. L-Leucine + 2-Oxoglutarate <=> 4-Methyl-2-oxopentanoate + L-Glutamate (R01090, EC 2.6.1.42). Catalysed by branched-chain amino acid aminotransferase: FIC82_008845, FIC82_012555.

Modules complete in this genome:
* Valine/isoleucine biosynthesis, pyruvate => valine / 2-oxobutanoate => isoleucine (M00019)
* Serine biosynthesis, glycerate-3P => serine (M00020)
* Cysteine biosynthesis, serine => cysteine (M00021)
* Tryptophan biosynthesis, chorismate => tryptophan (M00023)
* Histidine biosynthesis, PRPP => histidine (M00026)
* Ornithine biosynthesis, glutamate => ornithine (M00028)
* Ectoine biosynthesis, aspartate => ectoine (M00033)
* Citrate cycle, first carbon oxidation, oxaloacetate => 2-oxoglutarate (M00010)
* Glycolysis, core module involving three-carbon compounds (M00002)
* PRPP biosynthesis, ribose-5P => PRPP (M00005)
* Pentose phosphate pathway, non-oxidative phase, fructose-6P => ribose-5P (M00007)
* Proline biosynthesis, glutamate => proline (M00015)
* Lysine biosynthesis, succinyl-DAP pathway, aspartate => lysine (M00016)
* Methionine biosynthesis, aspartate => homoserine => methionine (M00017)
* Threonine biosynthesis, aspartate => homoserine => threonine (M00018)
* Isoleucine biosynthesis, threonine => 2-oxobutanoate => isoleucine (M00570)
* Leucine biosynthesis, 2-oxoisovalerate => 2-oxoisocaproate (M00432)
* Arginine biosynthesis, ornithine => arginine (M00844)
